A KEGG organism pathway
Organism: Burkholderia metallica (Prokaryotes > Bacteria > Betaproteobacteria > Burkholderia) (part 6 of 11)
Derived from the reference map by orthology, which does not show that the pathway is active here.

## Reaction sequence 88
4. (S)-Dihydroorotate <=> Orotate. (S)-Dihydroorotate + Quinone <=> Orotate + Hydroquinone (R01868, EC 1.3.5.2). Catalysed by dihydroorotate dehydrogenase: WJ16_07535.
5. Orotate + 5-Phospho-alpha-D-ribose 1-diphosphate <=> Orotidine 5'-phosphate. Orotidine 5'-phosphate + Diphosphate <=> Orotate + 5-Phospho-alpha-D-ribose 1-diphosphate (R01870, EC 2.4.2.10). Catalysed by orotate phosphoribosyltransferase: WJ16_01175.
6. Orotidine 5'-phosphate <=> UMP. Orotidine 5'-phosphate <=> UMP + CO2 (R00965, EC 4.1.1.23). Catalysed by orotidine-5'-phosphate decarboxylase: pyrF (WJ16_02740).

## Reaction sequence 89 (genes listed for only part of it)
1. L-Lysine <=> D-Lysine (R00460, EC 5.1.1.10). Catalysed by amino-acid racemase: WJ16_11050.
2. D-Lysine <=> 6-Amino-2-oxohexanoate (R13034). Catalysed by D-lysine oxidase: WJ16_03880, WJ16_29725.
3. 6-Amino-2-oxohexanoate <=> Delta1-Piperideine-2-carboxylate. 6-Amino-2-oxohexanoate <=> Delta1-Piperideine-2-carboxylate + H2O (R04175). Non-enzymatic.
4. Delta1-Piperideine-2-carboxylate <=> L-Pipecolate. L-Pipecolate + NADP+ <=> Delta1-Piperideine-2-carboxylate + NADPH + H+ (R02203, EC 1.5.1.1, 1.5.1.21). Catalysed by delta1-piperideine-2-carboxylate reductase: WJ16_24790; 1-piperideine-2-carboxylate/1-pyrroline-2-carboxylate reductase [NAD(P)H]: WJ16_25790.
5. L-Pipecolate <=> (S)-2,3,4,5-Tetrahydropyridine-2-carboxylate. Reaction R08414. No gene is listed for this step.
6. (S)-2,3,4,5-Tetrahydropyridine-2-carboxylate <=> L-2-Aminoadipate 6-semialdehyde. Reaction R02317. No gene is listed for this step.
7. L-2-Aminoadipate 6-semialdehyde <=> L-2-Aminoadipate (R13037). Catalysed by L-aminoadipate-semialdehyde dehydrogenase: WJ16_30845.
8. L-2-Aminoadipate <=> 2-Oxoadipate. L-2-Aminoadipate + 2-Oxoglutarate <=> 2-Oxoadipate + L-Glutamate (R01939, EC 2.6.1.39). Catalysed by 2-aminoadipate transaminase: WJ16_12195, WJ16_21645.
9. 2-Oxoadipate <=> (R)-2-Hydroxyglutarate. Reaction R13011. No gene is listed for this step.
10. (R)-2-Hydroxyglutarate <=> 2-Oxoglutarate (R13036, EC 1.1.-.-). Catalysed by (R)-2-hydroxyglutarate dehydrogenase: WJ16_19750.
11. 2-Oxoglutarate <=> Succinate. Reaction R12216. No gene is listed for this step.

## Reaction sequence 90 (genes listed for only part of it)
1. Sulfur-carrier protein <=> Adenylyl-[sulfur-carrier protein]. Reaction R07459. No gene is listed for this step.
2. Adenylyl-[sulfur-carrier protein] <=> Thiocarboxy-[sulfur-carrier protein]. Reaction R07461. No gene is listed for this step.
3. New starting compound: Glycine <=> Iminoglycine. Glycine + Oxygen <=> Iminoglycine + Hydrogen peroxide (R07463, EC 1.4.3.19). Catalysed by glycine oxidase: WJ16_00790, WJ16_01685.
4. 1-Deoxy-D-xylulose 5-phosphate + Iminoglycine + Thiocarboxy-[sulfur-carrier protein] <=> 2-[(2R,5Z)-2-Carboxy-4-methylthiazol-5(2H)-ylidene]ethyl phosphate. 1-Deoxy-D-xylulose 5-phosphate + Iminoglycine + Thiocarboxy-[sulfur-carrier protein] <=> 2-[(2R,5Z)-2-Carboxy-4-methylthiazol-5(2H)-ylidene]ethyl phosphate + Sulfur-carrier protein + 2 H2O (R10247, EC 2.8.1.10). Catalysed by thiazole synthase: WJ16_01695.
5. 2-[(2R,5Z)-2-Carboxy-4-methylthiazol-5(2H)-ylidene]ethyl phosphate <=> 2-(2-Carboxy-4-methylthiazol-5-yl)ethyl phosphate. Reaction R09977. No gene is listed for this step.
6. New starting compound: Aminoimidazole ribotide <=> 4-Amino-2-methyl-5-(phosphooxymethyl)pyrimidine. Aminoimidazole ribotide + S-Adenosyl-L-methionine <=> 4-Amino-2-methyl-5-(phosphooxymethyl)pyrimidine + 5'-Deoxyadenosine + L-Methionine + Formate + CO (R03472, EC 4.1.99.17). Catalysed by phosphomethylpyrimidine synthase: WJ16_05775.
7. 4-Amino-2-methyl-5-(phosphooxymethyl)pyrimidine <=> 4-Amino-5-hydroxymethyl-2-methylpyrimidine diphosphate. ATP + 4-Amino-2-methyl-5-(phosphooxymethyl)pyrimidine <=> ADP + 4-Amino-5-hydroxymethyl-2-methylpyrimidine diphosphate (R04509, EC 2.7.4.7). Catalysed by hydroxymethylpyrimidine/phosphomethylpyrimidine kinase: WJ16_03960, WJ16_10470.
8. 4-Amino-5-hydroxymethyl-2-methylpyrimidine diphosphate + 2-(2-Carboxy-4-methylthiazol-5-yl)ethyl phosphate <=> Thiamin monophosphate. 4-Amino-5-hydroxymethyl-2-methylpyrimidine diphosphate + 2-(2-Carboxy-4-methylthiazol-5-yl)ethyl phosphate <=> Thiamin monophosphate + Diphosphate + CO2 (R10712, EC 2.5.1.3). Catalysed by thiamine-phosphate pyrophosphorylase: WJ16_01700.
9. Thiamin monophosphate <=> Thiamin diphosphate. ATP + Thiamin monophosphate <=> ADP + Thiamin diphosphate (R00617, EC 2.7.4.16). Catalysed by thiamine-monophosphate kinase: WJ16_02760.

## Reaction sequence 91 (genes listed for only part of it)
1. D-Erythrose 4-phosphate <=> 4-Phospho-D-erythronate. Reaction R01825. No gene is listed for this step.
2. 4-Phospho-D-erythronate <=> 2-Oxo-3-hydroxy-4-phosphobutanoate. Reaction R04210. No gene is listed for this step.
3. 2-Oxo-3-hydroxy-4-phosphobutanoate <=> O-Phospho-4-hydroxy-L-threonine. O-Phospho-4-hydroxy-L-threonine + 2-Oxoglutarate <=> 2-Oxo-3-hydroxy-4-phosphobutanoate + L-Glutamate (R05085, EC 2.6.1.52). Catalysed by phosphoserine aminotransferase: WJ16_04855.
4. O-Phospho-4-hydroxy-L-threonine <=> 2-Amino-3-oxo-4-phosphonooxybutyrate. O-Phospho-4-hydroxy-L-threonine + NAD+ <=> 2-Amino-3-oxo-4-phosphonooxybutyrate + NADH + H+ (R05681, EC 1.1.1.262). Catalysed by 4-hydroxythreonine-4-phosphate dehydrogenase: pdxA (WJ16_13900), WJ16_20390.
5. 2-Amino-3-oxo-4-phosphonooxybutyrate <=> 3-Amino-2-oxopropyl phosphate. 2-Amino-3-oxo-4-phosphonooxybutyrate <=> 3-Amino-2-oxopropyl phosphate + CO2 (R07406, EC 1.1.1.262). Catalysed by 4-hydroxythreonine-4-phosphate dehydrogenase: pdxA, WJ16_20390.
6. 3-Amino-2-oxopropyl phosphate <=> Pyridoxine phosphate. 3-Amino-2-oxopropyl phosphate + 1-Deoxy-D-xylulose 5-phosphate <=> Pyridoxine phosphate + Orthophosphate + 2 H2O (R05838, EC 2.6.99.2). Catalysed by pyridoxine 5-phosphate synthase: WJ16_05335.
7. Pyridoxine phosphate <=> Pyridoxal phosphate. Pyridoxine phosphate + Oxygen <=> Hydrogen peroxide + Pyridoxal phosphate (R00278, EC 1.4.3.5). Catalysed by pyridoxamine 5'-phosphate oxidase: WJ16_08680, WJ16_13185, WJ16_21655.

## Reaction sequence 92 (genes listed for only part of it)
1. trans-Cinnamate <=> cis-3-(3-Carboxyethenyl)-3,5-cyclohexadiene-1,2-diol. trans-Cinnamate + Oxygen + NADH + H+ <=> cis-3-(3-Carboxyethenyl)-3,5-cyclohexadiene-1,2-diol + NAD+ (R06783, EC 1.14.12.19). Catalysed by 3-phenylpropionate/trans-cinnamate dioxygenase ferredoxin reductase component: WJ16_13765, WJ16_27955; 3-phenylpropionate/trans-cinnamate dioxygenase ferredoxin component: WJ16_13770, WJ16_28015.
2. cis-3-(3-Carboxyethenyl)-3,5-cyclohexadiene-1,2-diol <=> trans-2,3-Dihydroxycinnamate. Reaction R06785. No gene is listed for this step.
3. From the substrate of step 1: trans-Cinnamate <=> trans-3-Hydroxycinnamate. Reaction R06781. No gene is listed for this step.
4. trans-3-Hydroxycinnamate <=> trans-2,3-Dihydroxycinnamate. trans-3-Hydroxycinnamate + Oxygen + NADH + H+ <=> trans-2,3-Dihydroxycinnamate + H2O + NAD+ (R06787, EC 1.14.13.127). Catalysed by 3-(3-hydroxy-phenyl)propionate hydroxylase: WJ16_03730, WJ16_04700, WJ16_18530.
5. trans-2,3-Dihydroxycinnamate <=> 2-Hydroxy-6-ketononatrienedioate. Reaction R06788. No gene is listed for this step.
6. 2-Hydroxy-6-ketononatrienedioate <=> 2-Hydroxy-2,4-pentadienoate. Reaction R06789. No gene is listed for this step.
7. 2-Hydroxy-2,4-pentadienoate <=> 4-Hydroxy-2-oxopentanoate. Reaction R02601 (WJ16_20000, WJ16_26790), as in step 5 of reaction sequence 83.
8. 4-Hydroxy-2-oxopentanoate <=> Acetaldehyde. Reaction R00750 (WJ16_20010, WJ16_26800), as in step 6 of reaction sequence 83.
9. Acetaldehyde <=> Acetyl-CoA. Reaction R00228 (WJ16_20005, WJ16_26795), as in step 7 of reaction sequence 83.

## Reaction sequence 93 (genes listed for only part of it)
1. L-Aspartate <=> 4-Phospho-L-aspartate. Reaction R00480 (WJ16_10690), as in step 1 of reaction sequence 10.
2. 4-Phospho-L-aspartate <=> L-Aspartate 4-semialdehyde. Reaction R02291 (WJ16_23870), as in step 2 of reaction sequence 10.
3. L-Aspartate 4-semialdehyde <=> L-2,4-Diaminobutanoate. L-Glutamate + L-Aspartate 4-semialdehyde <=> 2-Oxoglutarate + L-2,4-Diaminobutanoate (R06977, EC 2.6.1.76). Catalysed by L-2,4-diaminobutyrate transaminase: WJ16_19685.
4. L-2,4-Diaminobutanoate <=> N(gamma)-Acetyldiaminobutyrate. Reaction R06978. No gene is listed for this step.
5. N(gamma)-Acetyldiaminobutyrate <=> Ectoine. N(gamma)-Acetyldiaminobutyrate <=> H2O + Ectoine (R06979, EC 4.2.1.108). Catalysed by L-ectoine synthase: ectC (WJ16_27485).

## Reaction sequence 94 (genes listed for only part of it)
1. D-Glucose 1-phosphate <=> ADP-glucose. Reaction R00948. No gene is listed for this step.
2. ADP-glucose <=> Amylose. Reaction R02421. No gene is listed for this step.
3. Amylose <=> Starch (R02110, EC 2.4.1.18). Catalysed by 1,4-alpha-glucan branching enzyme: WJ16_18140.
4. Starch <=> Maltodextrin. Starch + n H2O <=> (n+1) Maltodextrin (R11261, EC 3.2.1.68). Catalysed by isoamylase: WJ16_18135.
5. Maltodextrin <=> 1-alpha-D-[(1->4)-alpha-D-Glucosyl](n-1)-alpha-D-glucopyranoside (R01824, EC 5.4.99.15). Catalysed by (1->4)-alpha-D-glucan 1-alpha-D-glucosylmutase: WJ16_18120.
6. 1-alpha-D-[(1->4)-alpha-D-Glucosyl](n-1)-alpha-D-glucopyranoside <=> alpha,alpha-Trehalose. 1-alpha-D-[(1->4)-alpha-D-Glucosyl](n-1)-alpha-D-glucopyranoside + H2O <=> alpha,alpha-Trehalose + Maltodextrin (R11256, EC 3.2.1.141). Catalysed by maltooligosyltrehalose trehalohydrolase: WJ16_18130.

## Reaction sequence 95 (genes listed for only part of it)
1. Acetyl-CoA <=> Acetoacetyl-CoA. Reaction R00238 (WJ16_09175, WJ16_09750, WJ16_14120, WJ16_16600, WJ16_17320, WJ16_20025, WJ16_26840, WJ16_26870, WJ16_13950), as in step 28 of reaction sequence 2.
2. Acetoacetyl-CoA + Acetyl-CoA <=> (S)-3-Hydroxy-3-methylglutaryl-CoA. Reaction R01978. No gene is listed for this step.
3. (S)-3-Hydroxy-3-methylglutaryl-CoA <=> Acetoacetate + Acetyl-CoA. Reaction R01360 (WJ16_08520, WJ16_15025), as in step 8 of reaction sequence 14.
4. Acetoacetate <=> (R)-3-Hydroxybutanoate. (R)-3-Hydroxybutanoate + NAD+ <=> Acetoacetate + NADH + H+ (R01361, EC 1.1.1.30). Catalysed by 3-hydroxybutyrate dehydrogenase: WJ16_11485, WJ16_19910.
5. From the product of step 3: Acetoacetate <=> Acetone. Acetoacetate <=> Acetone + CO2 (R01366, EC 4.1.1.4). Catalysed by acetoacetate decarboxylase: WJ16_19915.

## Reaction sequence 96 (genes listed for only part of it)
1. L-Glutamate <=> 4-Aminobutanoate. Reaction R00261. No gene is listed for this step.
2. 4-Aminobutanoate <=> Succinate semialdehyde. 4-Aminobutanoate + 2-Oxoglutarate <=> Succinate semialdehyde + L-Glutamate (R01648, EC 2.6.1.19). Catalysed by 4-aminobutyrate aminotransferase: WJ16_31335.
3. Succinate semialdehyde <=> Succinate. Succinate semialdehyde + NAD+ + H2O <=> Succinate + NADH + H+ (R00713, EC 1.2.1.16). Catalysed by succinate-semialdehyde dehydrogenase / glutarate-semialdehyde dehydrogenase: gabD (WJ16_16805), WJ16_18520, WJ16_26055, gabD (WJ16_26370), gabD (WJ16_31340). Alternatively: Succinate semialdehyde + NADP+ + H2O <=> Succinate + NADPH + H+ (R00714, EC 1.2.1.16, 1.2.1.79). Catalysed by succinate-semialdehyde dehydrogenase / glutarate-semialdehyde dehydrogenase: gabD, WJ16_18520, WJ16_26055.

## Reaction sequence 97 (genes listed for only part of it)
1. L-Methionine <=> S-Adenosyl-L-methionine. Orthophosphate + Diphosphate + S-Adenosyl-L-methionine <=> ATP + L-Methionine + H2O (R00177, EC 2.5.1.6). Catalysed by S-adenosylmethionine synthetase: WJ16_15625.
2. S-Adenosyl-L-methionine <=> S-Adenosyl-L-homocysteine. S-Adenosyl-L-methionine + DNA cytosine <=> S-Adenosyl-L-homocysteine + 5-Methylcytosine in DNA (R04858, EC 2.1.1.37). Catalysed by DNA (cytosine-5)-methyltransferase 1: WJ16_00030.
3. S-Adenosyl-L-homocysteine <=> L-Homocysteine. S-Adenosyl-L-homocysteine + H2O <=> Adenosine + L-Homocysteine (R00192, EC 3.13.2.1). Catalysed by adenosylhomocysteinase: WJ16_00970.
4. L-Serine + L-Homocysteine <=> L-Cystathionine. Reaction R01290. No gene is listed for this step.

## Reaction sequence 98 (genes listed for only part of it)
1. Putrescine <=> gamma-L-Glutamylputrescine. Reaction R07414. No gene is listed for this step.
2. gamma-L-Glutamylputrescine <=> gamma-Glutamyl-gamma-aminobutyraldehyde. gamma-L-Glutamylputrescine + H2O + Oxygen <=> gamma-Glutamyl-gamma-aminobutyraldehyde + Ammonia + Hydrogen peroxide (R07415, EC 1.4.3.-). Catalysed by gamma-glutamylputrescine oxidase: WJ16_02940, WJ16_15220, WJ16_28385, WJ16_29095, WJ16_30855.
3. gamma-Glutamyl-gamma-aminobutyraldehyde <=> 4-(L-gamma-Glutamylamino)butanoate. gamma-Glutamyl-gamma-aminobutyraldehyde + NAD+ + H2O <=> 4-(L-gamma-Glutamylamino)butanoate + NADH + H+ (R07417, EC 1.2.1.99). Catalysed by 4-(gamma-glutamylamino)butanal dehydrogenase: WJ16_15165, WJ16_16570. Alternatively: gamma-Glutamyl-gamma-aminobutyraldehyde + NADP+ + H2O <=> 4-(L-gamma-Glutamylamino)butanoate + NADPH + H+ (R07418, EC 1.2.1.99). Catalysed by 4-(gamma-glutamylamino)butanal dehydrogenase: WJ16_15165, WJ16_16570.
4. 4-(L-gamma-Glutamylamino)butanoate <=> 4-Aminobutanoate. Reaction R07419. No gene is listed for this step.

## Reaction sequence 99 (genes listed for only part of it)
1. D-Glucuronate <=> D-Fructuronate. Reaction R01482. No gene is listed for this step.
2. D-Fructuronate <=> D-Mannonate. Reaction R02454. No gene is listed for this step.
3. D-Mannonate <=> 2-Dehydro-3-deoxy-D-gluconate. D-Mannonate <=> 2-Dehydro-3-deoxy-D-gluconate + H2O (R05606, EC 4.2.1.8). Catalysed by mannonate dehydratase: WJ16_27115.
4. 2-Dehydro-3-deoxy-D-gluconate <=> 2-Dehydro-3-deoxy-6-phospho-D-gluconate. ATP + 2-Dehydro-3-deoxy-D-gluconate <=> ADP + 2-Dehydro-3-deoxy-6-phospho-D-gluconate (R01541, EC 2.7.1.45). Catalysed by 2-dehydro-3-deoxygluconokinase: WJ16_08830, WJ16_09145.
5. 2-Dehydro-3-deoxy-6-phospho-D-gluconate <=> Pyruvate + D-Glyceraldehyde 3-phosphate. Reaction R05605 (WJ16_02920), as in step 4 of reaction sequence 48.

## Reaction sequence 100 (genes listed for only part of it)
1. Tetrahydrofolate <=> 5,10-Methylenetetrahydrofolate. Reaction R00945 (glyA, WJ16_17640), as in step 4 of reaction sequence 22.
2. 5,10-Methylenetetrahydrofolate <=> 5,10-Methenyltetrahydrofolate. 5,10-Methylenetetrahydrofolate + NADP+ <=> 5,10-Methenyltetrahydrofolate + NADPH (R01220, EC 1.5.1.5). Catalysed by methylenetetrahydrofolate dehydrogenase (NADP+) / methenyltetrahydrofolate cyclohydrolase: WJ16_11035.
3. 5,10-Methenyltetrahydrofolate <=> 10-Formyltetrahydrofolate. 5,10-Methenyltetrahydrofolate + H2O <=> 10-Formyltetrahydrofolate + H+ (R01655, EC 3.5.4.9). Catalysed by methylenetetrahydrofolate dehydrogenase (NADP+) / methenyltetrahydrofolate cyclohydrolase: WJ16_11035.
4. 10-Formyltetrahydrofolate <=> Tetrahydrofolate. Reaction R00943. No gene is listed for this step.

## Reaction sequence 101 (genes listed for only part of it)
1. Pyruvate <=> (R)-2-Methylmalate. Reaction R07399. No gene is listed for this step.
2. (R)-2-Methylmalate <=> 2-Methylmaleate. (R)-2-Methylmalate <=> 2-Methylmaleate + H2O (R03896, EC 4.2.1.35). Catalysed by 3-isopropylmalate/(R)-2-methylmalate dehydratase large subunit: WJ16_23850; 3-isopropylmalate/(R)-2-methylmalate dehydratase small subunit: WJ16_23860.
3. 2-Methylmaleate <=> D-erythro-3-Methylmalate. 2-Methylmaleate + H2O <=> D-erythro-3-Methylmalate (R03898, EC 4.2.1.35). Catalysed by 3-isopropylmalate/(R)-2-methylmalate dehydratase large subunit: WJ16_23850; 3-isopropylmalate/(R)-2-methylmalate dehydratase small subunit: WJ16_23860.
4. D-erythro-3-Methylmalate <=> 2-Oxobutanoate. 2-Oxobutanoate + CO2 + NADH + H+ <=> D-erythro-3-Methylmalate + NAD+ (R00994, EC 1.1.1.85). Catalysed by 3-isopropylmalate dehydrogenase: WJ16_23865.

## Reaction sequence 102 (genes listed for only part of it)
1. UDP-glucose <=> UDP-glucuronate. Reaction R00286 (WJ16_04900, WJ16_23245, WJ16_28790), as in step 1 of reaction sequence 69.
2. UDP-glucuronate <=> UDP-L-Ara4O. Reaction R07658. No gene is listed for this step.
3. UDP-L-Ara4O <=> UDP-L-Ara4N. Reaction R07659. No gene is listed for this step.
4. UDP-L-Ara4N <=> UDP-L-Ara4FN. Reaction R07660. No gene is listed for this step.
5. UDP-L-Ara4FN <=> Undecaprenyl phosphate alpha-L-Ara4FN. UDP-L-Ara4FN + di-trans,poly-cis-Undecaprenyl phosphate <=> Undecaprenyl phosphate alpha-L-Ara4FN + UDP (R07661, EC 2.4.2.53). Catalysed by undecaprenyl-phosphate 4-deoxy-4-formamido-L-arabinose transferase: WJ16_09530.
6. Undecaprenyl phosphate alpha-L-Ara4FN <=> Undecaprenyl phosphate alpha-L-Ara4N. Undecaprenyl phosphate alpha-L-Ara4FN + H2O <=> Undecaprenyl phosphate alpha-L-Ara4N + Formate (R07662, EC 3.5.1.-). Catalysed by undecaprenyl phosphate-alpha-L-ara4FN deformylase: WJ16_09545.

## Reaction sequence 103 (genes listed for only part of it)
1. 5-(2-Hydroxyethyl)-4-methylthiazole <=> 4-Methyl-5-(2-phosphooxyethyl)thiazole. Reaction R04448. No gene is listed for this step.
2. New starting compound: 4-Amino-5-hydroxymethyl-2-methylpyrimidine <=> 4-Amino-2-methyl-5-(phosphooxymethyl)pyrimidine. ATP + 4-Amino-5-hydroxymethyl-2-methylpyrimidine <=> ADP + 4-Amino-2-methyl-5-(phosphooxymethyl)pyrimidine (R03471, EC 2.7.1.49). Catalysed by hydroxymethylpyrimidine/phosphomethylpyrimidine kinase: WJ16_03960, WJ16_10470.
3. 4-Amino-2-methyl-5-(phosphooxymethyl)pyrimidine <=> 4-Amino-5-hydroxymethyl-2-methylpyrimidine diphosphate. Reaction R04509 (WJ16_03960, WJ16_10470), as in step 7 of reaction sequence 90.
4. 4-Amino-5-hydroxymethyl-2-methylpyrimidine diphosphate + 4-Methyl-5-(2-phosphooxyethyl)thiazole <=> Thiamin monophosphate. 4-Amino-5-hydroxymethyl-2-methylpyrimidine diphosphate + 4-Methyl-5-(2-phosphooxyethyl)thiazole <=> Diphosphate + Thiamin monophosphate (R03223, EC 2.5.1.3). Catalysed by thiamine-phosphate pyrophosphorylase: WJ16_01700.

## Reaction sequence 104 (genes listed for only part of it)
1. Dimethylallyl diphosphate + Isopentenyl diphosphate <=> Geranyl diphosphate. Dimethylallyl diphosphate + Isopentenyl diphosphate <=> Diphosphate + Geranyl diphosphate (R01658, EC 2.5.1.1). Catalysed by farnesyl diphosphate synthase: WJ16_23510.
2. Geranyl diphosphate + Isopentenyl diphosphate <=> trans,trans-Farnesyl diphosphate. Geranyl diphosphate + Isopentenyl diphosphate <=> Diphosphate + trans,trans-Farnesyl diphosphate (R02003, EC 2.5.1.10). Catalysed by farnesyl diphosphate synthase: WJ16_23510.
3. trans,trans-Farnesyl diphosphate + Isopentenyl diphosphate <=> Geranylgeranyl diphosphate. Reaction R02061. No gene is listed for this step.

## Reaction sequence 105 (genes listed for only part of it)
1. D-Galactose <=> alpha-D-Galactose (R10619, EC 5.1.3.3). Catalysed by aldose 1-epimerase: WJ16_02735, WJ16_16695, WJ16_22725.
2. alpha-D-Galactose <=> alpha-D-Galactose 1-phosphate. Reaction R01092. No gene is listed for this step.
3. alpha-D-Galactose 1-phosphate + UDP-glucose <=> UDP-alpha-D-galactose + D-Glucose 1-phosphate. Reaction R00955. No gene is listed for this step.
4. UDP-alpha-D-galactose <=> UDP-glucose. UDP-glucose <=> UDP-alpha-D-galactose (R00291, EC 5.1.3.2). Catalysed by UDP-glucose 4-epimerase: WJ16_04095.

## Reaction sequence 106 (genes listed for only part of it)
1. D-Arginine <=> 5-Guanidino-2-oxopentanoate. Reaction R11018. No gene is listed for this step.
2. 5-Guanidino-2-oxopentanoate <=> L-Arginine. 5-Guanidino-2-oxopentanoate + NADH + H+ + Ammonia <=> L-Arginine + NAD+ + H2O (R11031, EC 1.4.1.25). Catalysed by L-arginine dehydrogenase: WJ16_03870. Alternatively: 5-Guanidino-2-oxopentanoate + NADPH + H+ + Ammonia <=> L-Arginine + NADP+ + H2O (R11032, EC 1.4.1.25). Catalysed by L-arginine dehydrogenase: WJ16_03870.

## Reaction sequence 107 (genes listed for only part of it)
1. Sedoheptulose 7-phosphate <=> D-glycero-alpha-D-manno-Heptose 7-phosphate (R09769, EC 5.3.1.28). Catalysed by D-sedoheptulose 7-phosphate isomerase: WJ16_01055.
2. D-glycero-alpha-D-manno-Heptose 7-phosphate <=> D-glycero-alpha-D-manno-Heptose 1,7-bisphosphate. Reaction R09770. No gene is listed for this step.
3. D-glycero-alpha-D-manno-Heptose 1,7-bisphosphate <=> D-glycero-alpha-D-manno-Heptose 1-phosphate. D-glycero-alpha-D-manno-Heptose 1,7-bisphosphate + H2O <=> D-glycero-alpha-D-manno-Heptose 1-phosphate + Orthophosphate (R09771, EC 3.1.3.83). Catalysed by D-glycero-D-manno-heptose 1,7-bisphosphate phosphatase: WJ16_13870.
4. D-glycero-alpha-D-manno-Heptose 1-phosphate <=> GDP-D-glycero-alpha-D-manno-heptose. Reaction R09772. No gene is listed for this step.

## Reaction sequence 108 (genes listed for only part of it)
1. S,S-Dimethyl-beta-propiothetin <=> 3-(Methylthio)propanoate. Reaction R10333. No gene is listed for this step.
2. 3-(Methylthio)propanoate <=> 3-(Methylthio)propanoyl-CoA. ATP + 3-(Methylthio)propanoate + CoA <=> AMP + Diphosphate + 3-(Methylthio)propanoyl-CoA (R10820, EC 6.2.1.44). Catalysed by 3-(methylthio)propionyl---CoA ligase: WJ16_09765, WJ16_19995, WJ16_25515.
3. 3-(Methylthio)propanoyl-CoA <=> 3-(Methylthio)acryloyl-CoA. 3-(Methylthio)propanoyl-CoA + Acceptor <=> 3-(Methylthio)acryloyl-CoA + Reduced acceptor (R11130, EC 1.3.99.41). Catalysed by 3-(methylsulfanyl)propanoyl-CoA dehydrogenase: WJ16_04965, WJ16_13960, WJ16_17310, WJ16_20035.
4. 3-(Methylthio)acryloyl-CoA <=> Methanethiol + Acetaldehyde. Reaction R10936. No gene is listed for this step.

## Further reactions
  (25R)-3alpha,7alpha,12alpha-Trihydroxy-5beta-cholestan-26-oyl-CoA <=> (25S)-3alpha,7alpha,12alpha-Trihydroxy-5beta-cholestan-26-oyl-CoA (R08734, EC 5.1.99.4). Catalysed by alpha-methylacyl-CoA racemase: WJ16_31815.
  (25R)-3alpha,7alpha-Dihydroxy-5beta-cholestanoyl-CoA <=> (25S)-3alpha,7alpha-Dihydroxy-5beta-cholestanoyl-CoA (R08739, EC 5.1.99.4). Catalysed by alpha-methylacyl-CoA racemase: WJ16_31815.
  3-Oxopropanoate <=> 3-Hydroxypropanoate. 3-Hydroxypropanoate + NADP+ <=> 3-Oxopropanoate + NADPH + H+ (R09289, EC 1.1.1.-). Catalysed by 3-hydroxy acid dehydrogenase / malonic semialdehyde reductase: WJ16_03650.
  3-Hydroxypropionyl-CoA <=> Propenoyl-CoA. 3-Hydroxypropionyl-CoA <=> Propenoyl-CoA + H2O (R03045, EC 4.2.1.17). Catalysed by enoyl-CoA hydratase: WJ16_02315.
  3-Methylfumaryl-CoA <=> (3S)-Citramalyl-CoA. 3-Methylfumaryl-CoA + H2O <=> (3S)-Citramalyl-CoA (R09282, EC 4.2.1.153). Catalysed by 3-methylfumaryl-CoA hydratase: WJ16_18905, WJ16_19805.
  trans,trans-Farnesyl diphosphate <=> Presqualene diphosphate. 2 trans,trans-Farnesyl diphosphate <=> Diphosphate + Presqualene diphosphate (R00702, EC 2.5.1.21). Catalysed by farnesyl-diphosphate farnesyltransferase: WJ16_25375.
  Presqualene diphosphate <=> Squalene. Presqualene diphosphate + NADPH + H+ <=> Diphosphate + Squalene + NADP+ (R02872, EC 2.5.1.21). Catalysed by farnesyl-diphosphate farnesyltransferase: WJ16_25375.
  3-Oxo-OPC8-CoA <=> OPC6-CoA. OPC6-CoA + Acetyl-CoA <=> CoA + 3-Oxo-OPC8-CoA (R07891, EC 2.3.1.16). Catalysed by acetyl-CoA acyltransferase: WJ16_09750, WJ16_20025, WJ16_26840, WJ16_26870, WJ16_13950.
  3-Oxo-OPC6-CoA <=> OPC4-CoA. OPC4-CoA + Acetyl-CoA <=> CoA + 3-Oxo-OPC6-CoA (R07895, EC 2.3.1.16). Catalysed by acetyl-CoA acyltransferase: WJ16_09750, WJ16_20025, WJ16_26840, WJ16_26870, WJ16_13950.
  3-Oxo-OPC4-CoA <=> (+)-7-Isojasmonic acid CoA. (+)-7-Isojasmonic acid CoA + Acetyl-CoA <=> CoA + 3-Oxo-OPC4-CoA (R07899, EC 2.3.1.16). Catalysed by acetyl-CoA acyltransferase: WJ16_09750, WJ16_20025, WJ16_26840, WJ16_26870, WJ16_13950.
  Acetoacetyl-CoA <=> (R)-3-Hydroxybutanoyl-CoA. (R)-3-Hydroxybutanoyl-CoA + NADP+ <=> Acetoacetyl-CoA + NADPH + H+ (R01977, EC 1.1.1.36). Catalysed by acetoacetyl-CoA reductase: WJ16_09170, WJ16_14115, WJ16_26190.
  2-Oxoglutarate <=> L-Glutamate. L-Glutamate + NADP+ + H2O <=> 2-Oxoglutarate + Ammonia + NADPH + H+ (R00248, EC 1.4.1.13, 1.4.1.3). Catalysed by glutamate dehydrogenase (NAD(P)+): WJ16_02955; glutamate synthase (NADPH) large chain: WJ16_01640; glutamate synthase (NADPH) small chain: gltD (WJ16_01645).
  D-Erythrose 4-phosphate + Glycerone phosphate <=> Sedoheptulose 1,7-bisphosphate. Sedoheptulose 1,7-bisphosphate <=> Glycerone phosphate + D-Erythrose 4-phosphate (R01829, EC 4.1.2.13). Catalysed by fructose-bisphosphate aldolase, class II: WJ16_13470.
  5'-Methylthioadenosine <=> 5-Methylthio-D-ribose. 5'-Methylthioadenosine + H2O <=> Adenine + 5-Methylthio-D-ribose (R01401, EC 3.2.2.9). Catalysed by adenosylhomocysteine nucleosidase: WJ16_06975.
  5'-Methylthioadenosine <=> S-Methyl-5-thio-D-ribose 1-phosphate. 5'-Methylthioadenosine + Orthophosphate <=> Adenine + S-Methyl-5-thio-D-ribose 1-phosphate (R01402, EC 2.4.2.28). Catalysed by purine-nucleoside/S-methyl-5'-thioadenosine phosphorylase / adenosine deaminase: WJ16_09185.
  4-Methylthio-2-oxobutanoic acid <=> L-Methionine. 4-Methylthio-2-oxobutanoic acid + L-Glutamate <=> L-Methionine + 2-Oxoglutarate (R07396, EC 2.6.1.57). Catalysed by aromatic-amino-acid transaminase: WJ16_11480, WJ16_25755.
  Geranylgeranyl diphosphate <=> Prephytoene diphosphate. 2 Geranylgeranyl diphosphate <=> Diphosphate + Prephytoene diphosphate (R02065, EC 2.5.1.32). Catalysed by 15-cis-phytoene synthase: WJ16_09915.
  Prephytoene diphosphate <=> 15-cis-Phytoene. Prephytoene diphosphate <=> Diphosphate + 15-cis-Phytoene (R04218, EC 2.5.1.32). Catalysed by 15-cis-phytoene synthase: WJ16_09915.
  trans-Anhydromevalonate 5-phosphate <=> Isopentenyl phosphate. trans-Anhydromevalonate 5-phosphate <=> Isopentenyl phosphate + CO2 (R12895, EC 4.1.1.126). Catalysed by flavin prenyltransferase: WJ16_02135, WJ16_29680.
  Phosphoenolpyruvate <=> Pyruvate. ATP + Pyruvate <=> ADP + Phosphoenolpyruvate (R00200, EC 2.7.1.40). Catalysed by pyruvate kinase: WJ16_13475.
  5-Oxopentanoate <=> Glutarate. 5-Oxopentanoate + NAD+ + H2O <=> Glutarate + NADH + H+ (R02401, EC 1.2.1.20). Catalysed by succinate-semialdehyde dehydrogenase / glutarate-semialdehyde dehydrogenase: gabD, WJ16_18520, WJ16_26055.
  Glutarate <=> Glutaryl-CoA. Glutarate + Succinyl-CoA <=> Glutaryl-CoA + Succinate (R13035, EC 2.8.3.-). Catalysed by glutaryl-CoA transferase: WJ16_06795.
  Glutaryl-CoA <=> Crotonoyl-CoA. Glutaryl-CoA + Electron-transferring flavoprotein <=> Crotonoyl-CoA + Reduced electron-transferring flavoprotein + CO2 (R02488, EC 1.3.8.6). Catalysed by glutaryl-CoA dehydrogenase: WJ16_03710.
  Chorismate <=> Isochorismate (R01717, EC 5.4.4.2). Catalysed by isochorismate synthase: WJ16_09010.
  2-Phosphoglycolate <=> Glycolate. 2-Phosphoglycolate + H2O <=> Glycolate + Orthophosphate (R01334, EC 3.1.3.18). Catalysed by phosphoglycolate phosphatase: WJ16_02270, WJ16_05215, WJ16_28300, WJ16_28980.
  Glycolate + Oxygen <=> Glyoxylate + Hydrogen peroxide (R00475, EC 1.1.3.15). Catalysed by glycolate dehydrogenase FAD-linked subunit: WJ16_03275; glycolate dehydrogenase FAD-binding subunit: glcE (WJ16_03270); glycolate dehydrogenase iron-sulfur subunit: glcF (WJ16_03265).
  Glyoxylate + L-Glutamate <=> 2-Oxoglutarate + Glycine. Glycine + 2-Oxoglutarate <=> Glyoxylate + L-Glutamate (R00372, EC 2.6.1.-). Catalysed by 2-aminoadipate transaminase: WJ16_12195, WJ16_21645.
  Glyoxylate <=> Glycine. L-Alanine + Glyoxylate <=> Pyruvate + Glycine (R00369, EC 2.6.1.-). Catalysed by 2-aminoadipate transaminase: WJ16_12195, WJ16_21645.
  Hydroxypyruvate <=> D-Glycerate. D-Glycerate + NADP+ <=> Hydroxypyruvate + NADPH + H+ (R01392, EC 1.1.1.79, 1.1.1.81). Catalysed by glyoxylate/hydroxypyruvate/2-ketogluconate reductase: WJ16_05170, WJ16_08820; glyoxylate/hydroxypyruvate reductase: WJ16_15020, WJ16_26355.
  Uridine <=> alpha-D-Ribose 1-phosphate. Uridine + Orthophosphate <=> Uracil + alpha-D-Ribose 1-phosphate (R01876, EC 2.4.2.2). Catalysed by purine/pyrimidine-nucleoside phosphorylase: WJ16_27390.
  D-Ribulose 1-phosphate <=> Glycerone phosphate. D-Ribulose 1-phosphate <=> Glycerone phosphate + Glycolaldehyde (R12696, EC 4.1.2.17). Catalysed by L-fuculose-phosphate aldolase: WJ16_32235.
  Demethylmenaquinol <=> Menaquinol. Demethylmenaquinol + S-Adenosyl-L-methionine <=> Menaquinol + S-Adenosyl-L-homocysteine (R09736, EC 2.1.1.163). Catalysed by demethylmenaquinone methyltransferase / 2-methoxy-6-polyprenyl-1,4-benzoquinol methylase: WJ16_14015.
  Xylitol <=> D-Xylulose. Xylitol + NAD+ <=> D-Xylulose + NADH + H+ (R01896, EC 1.1.1.9). Catalysed by D-xylulose reductase: WJ16_20345.

The pathway described above: Metabolic pathways - Burkholderia metallica
KEGG pathway bmec01100
